akk_GCF_018847135.1 (Zhangjyfree/fast-mic-manuscript): pyrimidine deoxyribonucleotides de novo biosynthesis I
Organism: an organism or community that the file does not name
23 reactions and 5 genes.

- H2O + ATP → Phosphate + H+ + ADP in the cytosol. ATP phosphohydrolase (protein-secreting) (EC 7.1.2.2), encoded by NZ_CP072025_1_569.
- H2O + NAD → 2 H+ + AMP + Nicotinamide ribonucleotide in the cytosol. NAD+ phosphohydrolase (EC 3.6.1.23, 3.6.1.9), encoded by NZ_CP072025_1_647 or NZ_CP072025_1_667.
- ADP + 2'-Deoxy-5-hydroxymethylcytidine-5'-diphosphate ⇌ H+ + ATP + 5-Hydroxymethyldeoxycytidylate in the cytosol. ATP:5-hydroxymethyldeoxycytidylate phosphotransferase (EC 2.7.4.12, 2.7.4.13, 2.7.4.9), encoded by NZ_CP072025_1_2320.
- H2O + FAD → 2 H+ + AMP + FMN in the cytosol. FAD nucleotidohydrolase (EC 3.6.1.23, 3.6.1.9), encoded by NZ_CP072025_1_647 or NZ_CP072025_1_667.
- 5-10-Methylenetetrahydrofolate + dUMP + FMNH2 ⇌ H+ + FMN + Tetrahydrofolate + dTMP in the cytosol. TMDSf (EC 2.1.1.45), encoded by NZ_CP072025_1_2116.
- H+ + ATP + dTMP ⇌ ADP + dTDP in the cytosol. ATP:dTMP phosphotransferase (EC 2.7.4.12, 2.7.4.13, 2.7.4.9), encoded by NZ_CP072025_1_2320.
- H2O + UDP-glucose → 2 H+ + UMP + Glucose-1-phosphate in the cytosol. UDP-glucose glucophosphohydrolase (EC 3.6.1.23, 3.6.1.9), encoded by NZ_CP072025_1_647 or NZ_CP072025_1_667.
- H2O + GTP → PPi + 2 H+ + GMP in the cytosol. GTP diphosphohydrolase (diphosphate-forming) (EC 3.6.1.23, 3.6.1.9), encoded by NZ_CP072025_1_647 or NZ_CP072025_1_667.
- H2O + 3-phosphoadenylylsulfate → 2 H+ + Adenosine 3-5-bisphosphate + Sulfate in the cytosol. 3'-phosphoadenylyl-sulfate sulfohydrolase (EC 3.6.1.23, 3.6.1.9), encoded by NZ_CP072025_1_647 or NZ_CP072025_1_667.
- H2O + UTP → PPi + 2 H+ + UMP in the cytosol. Uridine triphosphate pyrophosphohydrolase (EC 3.6.1.23, 3.6.1.9), encoded by NZ_CP072025_1_647 or NZ_CP072025_1_667.
- H2O + ITP → PPi + 2 H+ + IMP in the cytosol. Inosine 5'-triphosphate pyrophosphohydrolase (EC 3.6.1.23, 3.6.1.9), encoded by NZ_CP072025_1_647 or NZ_CP072025_1_667.
- H2O + dGTP → PPi + 2 H+ + dGMP in the cytosol. 2'-Deoxyguanosine 5'-triphosphate diphosphohydrolase (EC 3.6.1.23, 3.6.1.9), encoded by NZ_CP072025_1_647 or NZ_CP072025_1_667.
- H+ + ATP + dGMP ⇌ ADP + dGDP in the cytosol. ATP:(d)GMP phosphotransferase (EC 2.7.4.12, 2.7.4.13, 2.7.4.9), encoded by NZ_CP072025_1_2320.
- H2O + dUTP → PPi + 2 H+ + dUMP in the cytosol. dUTP nucleotidohydrolase (EC 3.6.1.23, 3.6.1.9), encoded by NZ_CP072025_1_647 or NZ_CP072025_1_667.
- H+ + ATP + dUMP ⇌ ADP + dUDP in the cytosol. ATP:dUMP phosphotransferase (EC 2.7.4.12, 2.7.4.13, 2.7.4.9), encoded by NZ_CP072025_1_2320.
- 5-10-Methylenetetrahydrofolate + dUMP → Dihydrofolate + dTMP in the cytosol. 5,10-Methylenetetrahydrofolate:dUMP C-methyltransferase (EC 2.1.1.45), encoded by NZ_CP072025_1_2116.
- H2O + XTP → PPi + 2 H+ + XMP in the cytosol. XTP pyrophosphohydrolase (EC 3.6.1.23, 3.6.1.9), encoded by NZ_CP072025_1_647 or NZ_CP072025_1_667.
- H2O + Deamido-NAD → 2 H+ + AMP + Nicotinate ribonucleotide in the cytosol. Deamino-NAD+ nucleotidohydrolase (EC 3.6.1.23, 3.6.1.9), encoded by NZ_CP072025_1_647 or NZ_CP072025_1_667.
- H2O + Dephospho-CoA → 2 H+ + AMP + Phosphopantetheine in the cytosol. Dephospho-CoA nucleotidohydrolase (EC 3.6.1.23, 3.6.1.9), encoded by NZ_CP072025_1_647 or NZ_CP072025_1_667.
- H2O + dITP → PPi + 2 H+ + dIMP in the cytosol. 2'-Deoxyinosine-5'-triphosphate pyrophosphohydrolase (EC 3.6.1.23, 3.6.1.9), encoded by NZ_CP072025_1_647 or NZ_CP072025_1_667.
- H2O + Dinucleotide → 2 Mononucleotide in the cytosol. Dinucleotide nucleotidohydrolase (EC 3.6.1.23, 3.6.1.9), encoded by NZ_CP072025_1_647 or NZ_CP072025_1_667.
- ATP + Deoxynucleoside phosphate ⇌ ADP + Deoxynucleoside diphosphate in the cytosol. ATP:deoxynucleoside-phosphate phosphotransferase (EC 2.7.4.12, 2.7.4.13, 2.7.4.9), encoded by NZ_CP072025_1_2320.
- H2O + 6-Thioinosine-5'-triphosphate → PPi + H+ + 6-Thioinosine 5'-monophosphate in the cytosol. inosine triphosphate pyrophosphatase (EC 3.6.1.23, 3.6.1.9), encoded by NZ_CP072025_1_647 or NZ_CP072025_1_667.